One subsystem of Gut microbiome atlas model msp_0278, a genome-scale metabolic model of Erysipelotrichaceae bacterium 3 1 53 (metagenomic species pangenome msp_0278): 3 reactions.
The model file names no subsystems; reactions are grouped by the subsystem or pathway that their identifiers have in BiGG, VMH, KEGG or MetaCyc, so a group may be only a fragment of its pathway.

1. L-Alanine racemase, EC 5.1.1.1
   L-Alanine <=> D-Alanine  (cytosol)

2. D-Alanine:2-oxoglutarate aminotransferase, EC 2.6.1.21
   2-Oxoglutarate + D-Alanine <=> Pyruvate + D-Glutamate  (cytosol)

3. D-AlanineD-Alanine ligase (ADP-forming), EC 6.3.2.4
   ATP + 2 D-Alanine => ADP + Phosphate + H+ + Ala-Ala  (cytosol)

Subsystem: D-Alanine metabolism